One subsystem of bin_16_metaspades (gzampieri/coco_paper), a genome-scale metabolic model of an organism or community that the file does not name: 6 reactions and 5 genes.
The model file names no subsystems; reactions are grouped by the subsystem or pathway that their identifiers have in BiGG, VMH, KEGG or MetaCyc, so a group may be only a fragment of its pathway.

1. Formate-tetrahydrofolate ligase, EC 6.3.4.3
   ATP + Formate + 5,6,7,8-Tetrahydrofolate -> 10-Formyltetrahydrofolate + ADP + Phosphate  (cytosol)
   Genes: bin_16_metaspades__50_4

2. Methenyltetrahydrofolate cyclohydrolase, EC 3.5.4.9
   H2O + 5,10-Methenyltetrahydrofolate <-> 10-Formyltetrahydrofolate + H+  (cytosol)
   Genes: bin_16_metaspades__19_9 or bin_16_metaspades__50_4

3. Glycolaldehyde dehydrogenase, EC 1.2.1.21
   Glycolaldehyde + H2O + Nicotinamide adenine dinucleotide -> Glycolate + 2 H+ + Nicotinamide adenine dinucleotide - reduced  (cytosol)

4. Glycine Cleavage System, EC 2.1.2.10
   Glycine + Nicotinamide adenine dinucleotide + 5,6,7,8-Tetrahydrofolate -> CO2 + 5,10-Methylenetetrahydrofolate + Nicotinamide adenine dinucleotide - reduced + Ammonium  (cytosol)
   Genes: bin_16_metaspades__1_65

5. 2-amino-4-hydroxy-6-hydroxymethyldihydropteridine diphosphokinase
   ATP + 2 Amino 4 hydroxy 6 hydroxymethyl 7 8 dihydropteridine -> AMP + H+ + 2 Amino 4 hydroxy 6 hydroxymethyl 7 8 dihydropteridine diphosphate C7H8N5O8P2  (cytosol)
   Genes: bin_16_metaspades__14_12

6. Dihydropteroate synthase, EC 2.5.1.15
   4-Aminobenzoate + 2 Amino 4 hydroxy 6 hydroxymethyl 7 8 dihydropteridine diphosphate C7H8N5O8P2 -> Dihydropteroate + Diphosphate  (cytosol)
   Genes: bin_16_metaspades__14_13

Genes: bin_16_metaspades__14_13, bin_16_metaspades__50_4, bin_16_metaspades__1_65, bin_16_metaspades__14_12, bin_16_metaspades__19_9

Subsystem: Folate Metabolism